A_odontolyticus (behzadk/ParaGEM): Polyprenyl Metabolism
Organism: an organism or community that the file does not name
5 reactions and 2 genes.
The model file names no subsystems; reactions are grouped by the subsystem or pathway that their identifiers have in BiGG, VMH, KEGG or MetaCyc, so a group may be only a fragment of its pathway.

1. DCPDPS
   Farnesyl diphosphate + 7 Isopentenyl diphosphate => 7 Diphosphate + (E,E,E,E,E,E,E,Z,Z) Decaprenyl diphosphate  (cytosol)

2. UDPDPS2
   Isopentenyl diphosphate + (E,E,E,E,E,E,E,Z,Z) Decaprenyl diphosphate => Diphosphate + Undecaprenyl diphosphate  (cytosol)
   Genes: EDN81479_1

3. Decaprenyl synthase (DPPS), EC 2.5.1.91
   Farnesyl diphosphate + 7 Isopentenyl diphosphate => 7 Diphosphate + All trans Decaprenyl diphosphate  (cytosol)

4. Undecaprenyl-diphosphate synthase (UDPDPS)
   Isopentenyl diphosphate + All trans Decaprenyl diphosphate => Diphosphate + Undecaprenyl diphosphate  (cytosol)
   Genes: EDN81479_1

5. 2C-methyl-D-erythritol 2,4 cyclodiphosphate dehydratase (MECDPDH)
   2-C-methyl-D-erythritol 2,4-cyclodiphosphate + H+ => 1-hydroxy-2-methyl-2-(E)-butenyl 4-diphosphate + H2O  (cytosol)
   Genes: EDN81202_1

Genes: EDN81202_1, EDN81479_1